33945.8 (emmamglass/ProbioticsAndWomensHealth): Ubiquinone and other terpenoid-quinone biosynthesis
Organism: Enterococcus avium
18 reactions and 22 genes.
The model file names no subsystems; reactions are grouped by the subsystem or pathway that their identifiers have in BiGG, VMH, KEGG or MetaCyc, so a group may be only a fragment of its pathway.
Gene identifiers with a prefix, such as eav:EH197_10940, appear to be sequence matches in KEGG and can belong to other species.

1. Tyrosine Transaminase, EC 2.6.1.1, 2.6.1.5, 2.6.1.57
   L-Tyrosine + 2-Oxoglutarate <-> p-hydroxyphenylpyruvate + L-Glutamate  (cytosol)
   Genes: eav:EH197_10940 or mdv:C5Q96_00430 or pfu:PF0522

2. rxn04673, EC 2.5.1.-
   1-4-Dihydroxy-2-naphthoate + Phytyl diphosphate -> Demethylphylloquinone + CO2 + PPi + 2 H+  (cytosol)
   Genes: eav:EH197_07135 or eav:EH197_09620 or eav:EH197_14935 or eav:EH197_07140

3. rxn04674, EC 2.1.1.163
   S-Adenosyl-L-methionine + Demethylphylloquinone -> Vitamin K1 + S-Adenosyl-homocysteine + H+  (cytosol)
   Genes: cph:Cpha266_1157

4. R05614, EC 2.1.1.64
   2-Octaprenyl-3-methyl-5-hydroxy-6-methoxy-1,4-benzoquinone + S-Adenosyl-L-methionine <-> Ubiquinone-8 + S-Adenosyl-homocysteine + 3 H+  (cytosol)
   Genes: iva:Isova_2413 or bue:BRPE67_CCDS14660 or magq:MGMAQ_2048

5. S-Adenosyl-L-Methionine:3-(All-Trans-Octaprenyl)Benzene-1,2-Diol 2-O-Methyltransferase, EC 2.1.1.222
   2-Octaprenyl-6-hydroxyphenol + S-Adenosyl-L-methionine <-> 2-Octaprenyl-6-methoxyphenol + S-Adenosyl-homocysteine + H+  (cytosol)
   Genes: iva:Isova_2413 or bue:BRPE67_CCDS14660 or magq:MGMAQ_2048

6. S-Adenosyl-L-Methionine:3-Polyprenylcatechol 1-O-Methyltransferase;, EC 2.1.1.-, 2.1.1.222
   3-Polyprenylcatechol + S-Adenosyl-L-methionine <-> 2-Polyprenyl-6-methoxyphenol + S-Adenosyl-homocysteine + H+  (cytosol)
   Genes: iva:Isova_2413 or bue:BRPE67_CCDS14660 or magq:MGMAQ_2048

7. R08781, EC 2.1.1.114, 2.1.1.64
   2-Polyprenyl-3-methyl-5-hydroxy-6-methoxy-1,4-benzoquinone + S-Adenosyl-L-methionine <-> S-Adenosyl-homocysteine + Q  (cytosol)
   Genes: iva:Isova_2413 or bue:BRPE67_CCDS14660 or magq:MGMAQ_2048

8. R08774, EC 2.1.1.201
   2-Polyprenyl-6-methoxy-1,4-benzoquinone + S-Adenosyl-L-methionine <-> 2-Polyprenyl-3-methyl-6-methoxy-1,4-benzoquinone + S-Adenosyl-homocysteine + H+  (cytosol)
   Genes: cph:Cpha266_1157

9. S-Adenosyl-L-Methione:Demethylmenaquinone Methyltransferase, EC 2.1.1.163
   S-Adenosyl-L-methionine + 2dmmq7 <-> S-Adenosyl-homocysteine + H+ + mql7  (cytosol)
   Genes: cph:Cpha266_1157

10. S-adenosyl-L-methione:demethylmenaquinol methyltransferase, EC 2.1.1.163
   Demethylmenaquinol + S-Adenosyl-L-methionine <-> S-Adenosyl-homocysteine + H+ + Menaquinol  (cytosol)
   Genes: cph:Cpha266_1157

11. Nadh:Menaquinone Oxidoreductase, EC 1.6.5.2
   NADH + H+ + mql7 <-> NAD + Menaquinol  (cytosol)
   Genes: eav:EH197_11785 or eav:EH197_06895 or dgi:Desgi_2643 or dat:HRM2_16600

12. 4-hydroxy-3-polyprenylbenzoate carboxy-lyase, EC 4.1.1.-
   2-Polyprenylphenol + CO2 <-> 4-Hydroxy-3-polyprenylbenzoate + H+  (cytosol)
   Genes: tfr:BR63_07750 or kpn:KPN_01161

13. RXN-2562, EC 2.1.1.95
   delta-Tocopherol + S-Adenosyl-L-methionine -> beta-Tocopherol + S-Adenosyl-homocysteine + H+  (cytosol)
   Genes: moc:BB934_00915

14. S-adenosyl-L-methionine:gamma-tocopherol 5-O-methyltransferase, EC 2.1.1.95
   gamma-Tocopherol + S-Adenosyl-L-methionine -> Vitamin E + S-Adenosyl-homocysteine + H+  (cytosol)
   Genes: moc:BB934_00915

15. 4-Hydroxybenzoyl-CoA hydrolase, EC 3.1.2.23
   4-Hydroxybenzoyl-CoA + H2O -> CoA + H+ + 4-Hydroxybenzoate  (cytosol)
   Genes: bcu:BCAH820_3039

16. Sephchc Synthase, EC 2.2.1.9
   Isochorismate + 2-Oxoglutarate + H+ -> 2-Succinyl-5-enolpyruvyl-6-hydroxy-3-cyclohexene-1-carboxylate + CO2  (cytosol)
   Genes: tpi:TREPR_2540 or eav:EH197_21130

17. 5-Enolpyruvoyl-6-Hydroxy-2-Succinylcyclohex-3-Ene-1-Carboxylate Pyruvate-Lyase [(1R,6R)-6-Hydroxy-2-Succinylcyclohexa-2,4-Diene-1-Carboxylate-Forming], EC 4.2.99.20
   2-Succinyl-5-enolpyruvyl-6-hydroxy-3-cyclohexene-1-carboxylate -> SHCHC + Pyruvate  (cytosol)
   Genes: cmp:Cha6605_3537

18. rxn03397_c, EC 2.1.1.201
   2-Octaprenyl-6-methoxy-1,4-benzoquinone + S-Adenosyl-L-methionine -> 2-Octaprenyl-3-methyl-6-methoxy-1,4-benzoquinone + S-Adenosyl-homocysteine + H+  (cytosol)
   Genes: cph:Cpha266_1157

Genes: eav:EH197_11785, eav:EH197_06895, dgi:Desgi_2643, dat:HRM2_16600, eav:EH197_10940, mdv:C5Q96_00430, pfu:PF0522, eav:EH197_07135, eav:EH197_09620, eav:EH197_14935, eav:EH197_07140, tfr:BR63_07750, kpn:KPN_01161, iva:Isova_2413, bue:BRPE67_CCDS14660, magq:MGMAQ_2048, moc:BB934_00915, bcu:BCAH820_3039, tpi:TREPR_2540, eav:EH197_21130, cph:Cpha266_1157, cmp:Cha6605_3537